Glycerophospholipid metabolism in Clostridium thermocellum (strain ATCC 27405 / DSM 1237)
Subsystem of Path2Models BMID000000141509, a genome-scale metabolic model of Clostridium thermocellum (strain ATCC 27405 / DSM 1237). It holds 13 reactions and 14 genes.
The model assigns no subsystems; reactions are grouped by the KEGG pathway of their KEGG reaction, so a group may be only a fragment of its pathway. Arrows are two-way because the pipeline did not curate directions.

1. Phosphatidylethanolamine ethanolaminephosphohydrolase (MNXR56065_i), EC 3.1.4.3
   H2O + sn-glycero-3-phosphoethanolamine zwitterion <=> phosphoethanolamine + 1,2-diacyl-sn-glycerol  (intracellular)
   Genes: CTHE_RS16680

2. Phosphatidylcholine cholinephosphohydrolase (MNXR26277_i), EC 3.1.4.3
   H(+) + choline phosphate + 1,2-diacyl-sn-glycerol <=> a 1,2-diacyl-sn-glycero-3-phosphocholine + H2O  (intracellular)
   Genes: CTHE_RS16680

3. Phosphatidylglycerol cholinephosphohydrolase (MNXR59313_i), EC 3.1.4.3
   H2O + sn-glycerol 3-phosphate(2-) <=> H(+) + 1,2-diacyl-sn-glycerol + sn-glycerol 3-phosphate(2-)  (intracellular)
   Genes: CTHE_RS16680

4. acyl-CoA:sn-glycerol-3-phosphate 1-O-acyltransferase (MNXR6027_i), EC 2.3.1.15
   CoA + 1-acyl-sn-glycerol 3-phosphate <=> acyl-CoA + sn-glycerol 3-phosphate(2-)  (intracellular)
   Genes: plsX or plsY or MetaCyc_GIW8_1059_MONOMER

5. acyl-CoA:1-acyl-sn-glycerol-3-phosphate 2-O-acyltransferase (MNXR7806_i), EC 2.3.1.51
   a 1,2-diacylglycerol-3-phosphate + CoA <=> 1-acyl-sn-glycerol 3-phosphate + acyl-CoA  (intracellular)
   Genes: CTHE_RS03710 or MetaCyc_GIW8_740_MONOMER

6. sn-Glycerol-3-phosphate:NAD+ 2-oxidoreductase (MNXR2438_i), EC 1.1.1.261, 1.1.1.8, 1.1.1.94
   H(+) + NADH(2-) + glycerone phosphate <=> sn-glycerol 3-phosphate(2-) + NAD(+)  (intracellular)
   Genes: CTHE_RS05290

7. sn-Glycerol-3-phosphate:NADP+ 2-oxidoreductase (MNXR2439_i), EC 1.1.1.261, 1.1.1.94
   H(+) + NADPH + glycerone phosphate <=> NADP(+) + sn-glycerol 3-phosphate(2-)  (intracellular)
   Genes: CTHE_RS05290 or MetaCyc_GIW8_1058_MONOMER

8. CDP-diacylglycerol:sn-glycerol-3-phosphate 3-phosphatidyltransferase (MNXR1099_i), EC 2.7.8.5
   H(+) + CMP + 3-(3-sn-phosphatidyl)-sn-glycerol 1-phosphate <=> a CDP-diacylglycerol + sn-glycerol 3-phosphate(2-)  (intracellular)
   Genes: pgsA or CTHE_RS06540 or MetaCyc_GIW8_974_MONOMER

9. CTP:phosphatidate cytidyltransferase (MNXR5890_i), EC 2.7.7.41
   H(+) + diphosphate(3-) + a CDP-diacylglycerol <=> H(+) + a 1,2-diacylglycerol-3-phosphate + CTP(3-)  (intracellular)
   Genes: CTHE_RS05175 or MetaCyc_GIW8_29_MONOMER

10. CTP:sn-glycerol-3-phosphate cytidylyltransferase (MNXR2434_i), EC 2.7.7.39
   H(+) + diphosphate(3-) + CDP-glycerol(2-) <=> H(+) + CTP(3-) + sn-glycerol 3-phosphate(2-)  (intracellular)

11. CDP-diacylglycerol:phosphatidylglycerol 3-phosphatidyltransferase (MNXR59314_i), EC 2.7.8.-, 2.7.8.5
   H(+) + CMP + a cardiolipin <=> a CDP-diacylglycerol + sn-glycerol 3-phosphate(2-)  (intracellular)
   Genes: cls

12. R07390 (MNXR56282_i), EC 2.7.8.-
   alditol + a cardiolipin <=> 2 sn-glycerol 3-phosphate(2-)  (intracellular)
   Genes: cls

13. Phosphatidylglycerophosphate phosphohydrolase (MNXR56093_i), EC 3.1.3.27
   H2O + 3-(3-sn-phosphatidyl)-sn-glycerol 1-phosphate <=> sn-glycerol 3-phosphate(2-) + phosphate  (intracellular)